Phospholipid Biosynthesis CL(12:0/14:1(11Z)/20:0/24:1(9Z)) (PW758025)

Organism: Escherichia coli
Category: Metabolic

Summary
Phospholipids are membrane components in E. coli. The major phospholipids of E. coli are phosphatidylethanolamine, phosphatidylglycerol and cardiolipin. All phospholipids contain sn-glycerol-3-phosphate esterified with fatty acids at the sn-1 and sn-2 positions. The reaction starts from a glycerone phosphate (dihydroxyacetone phosphate) produced in glycolysis. The glycerone phosphate is transformed to a sn-glycerol 3-phosphate (glycerol 3 phosphate) by NADPH driven glycerol-3-phosphate dehydrogenase. Sn-glycerol 3-phosphate is transformed to a 1-acyl-sn-glycerol 3-phosphate(1-oleyl-2-lyso-phosphatidate , 1-palmitoylglycerol 3-phosphate , 1-stearoyl-sn-glycerol 3-phosphate). This can be achieve by a sn-glycerol-3-phosphate 1-0-acyltransferase that interacts either with a long-chain acyl-CoA or with an acyl-[acp]. The 1-acyl-sn-glycerol 3-phosphate is transformed into a 1,2-diacyl-sn-glycerol 3-phosphate through a 1-acylglycerol-3-phosphate O-acyltransferase. This compound is then converted into a CPD-diacylglycerol through a CTP (phosphatidate cytididyltransferase. CPD-diacylglycerol can be transformed either to a L-1-phosphatidylserine or a L-1-phosphatidylglycerol-phosphate through a phosphatidylserine synthase or a phosphatidylglycerophosphate synthase respectively. The L-1-phosphatidylserine transforms into L-1-phosphatidylethanolamine through a phosphatidylserine decarboxylase, o the other hand L-1-phosphatidylglycerol-phosphate gets transformed into a L-1-phosphatidyl-glycerol through a phosphatidylglycerophosphatase. These 2 products combines produce a cardiolipin and a ethanolamine. The L-1 phosphatidyl-glycerol can also interact with cardiolipin synthase resulting in a glycerol and a cardiolipin.

References
PMID 26443744